One subsystem of ecModel (SysBioChalmers/EnzymeConstrained_humanModels), a genome-scale metabolic model of Homo sapiens: 24 reactions and 3 genes.

1. (arm)
   CoA + GTP + itaconate => pmet_HMR_8662  (mitochondria)
   Genes: (SUCLG1 and SUCLG2) or (SUCLA2 and SUCLG1)

2. (No1)
   pmet_HMR_8662 [mitochondria] + 1.6947e-05 prot_P53597 [extracellular] + 1.6947e-05 prot_Q96I99 [extracellular] => GDP [mitochondria] + itaconyl-CoA [mitochondria] + Pi [mitochondria]
   Genes: SUCLG1 and SUCLG2

3. (arm)
   ADP + itaconyl-CoA + Pi => pmet_HMR_8663  (mitochondria)
   Genes: (SUCLG1 and SUCLG2) or (SUCLA2 and SUCLG1)

4. (No1)
   1.6947e-05 prot_P53597 [extracellular] + 1.6947e-05 prot_Q96I99 [extracellular] + pmet_HMR_8663 [mitochondria] => ATP [mitochondria] + CoA [mitochondria] + itaconate [mitochondria]
   Genes: SUCLG1 and SUCLG2

5. (reversible) (arm)
   ATP + CoA + itaconate => pmet_HMR_8663_REV  (mitochondria)
   Genes: (SUCLG1 and SUCLG2) or (SUCLA2 and SUCLG1)

6. (reversible) (No1)
   1.6947e-05 prot_P53597 [extracellular] + 1.6947e-05 prot_Q96I99 [extracellular] + pmet_HMR_8663_REV [mitochondria] => ADP [mitochondria] + itaconyl-CoA [mitochondria] + Pi [mitochondria]
   Genes: SUCLG1 and SUCLG2

7. (reversible) (arm)
   GDP + itaconyl-CoA + Pi => pmet_HMR_8662_REV  (mitochondria)
   Genes: (SUCLG1 and SUCLG2) or (SUCLA2 and SUCLG1)

8. (reversible) (No1)
   1.6947e-05 prot_P53597 [extracellular] + 1.6947e-05 prot_Q96I99 [extracellular] + pmet_HMR_8662_REV [mitochondria] => CoA [mitochondria] + GTP [mitochondria] + itaconate [mitochondria]
   Genes: SUCLG1 and SUCLG2

9. (reversible) (No2)
   9.9206e-07 prot_P53597 [extracellular] + 9.9206e-07 prot_Q9P2R7 [extracellular] + pmet_HMR_8662_REV [mitochondria] => CoA [mitochondria] + GTP [mitochondria] + itaconate [mitochondria]
   Genes: SUCLA2 and SUCLG1

10. (reversible) (No2)
   4.7241e-06 prot_P53597 [extracellular] + 4.7241e-06 prot_Q9P2R7 [extracellular] + pmet_HMR_8663_REV [mitochondria] => ADP [mitochondria] + itaconyl-CoA [mitochondria] + Pi [mitochondria]
   Genes: SUCLA2 and SUCLG1

11. (No2)
   1.2626e-05 prot_P53597 [extracellular] + 1.2626e-05 prot_Q9P2R7 [extracellular] + pmet_HMR_8663 [mitochondria] => ATP [mitochondria] + CoA [mitochondria] + itaconate [mitochondria]
   Genes: SUCLA2 and SUCLG1

12. (No2)
   pmet_HMR_8662 [mitochondria] + 6.8927e-06 prot_P53597 [extracellular] + 6.8927e-06 prot_Q9P2R7 [extracellular] => GDP [mitochondria] + itaconyl-CoA [mitochondria] + Pi [mitochondria]
   Genes: SUCLA2 and SUCLG1

13. (arm)
   ADP + mesaconyl-CoA + Pi => pmet_HMR_8667  (mitochondria)
   Genes: (SUCLG1 and SUCLG2) or (SUCLA2 and SUCLG1)

14. (No1)
   1.6947e-05 prot_P53597 [extracellular] + 1.6947e-05 prot_Q96I99 [extracellular] + pmet_HMR_8667 [mitochondria] => ATP [mitochondria] + CoA [mitochondria] + mesaconate [mitochondria]
   Genes: SUCLG1 and SUCLG2

15. (arm)
   CoA + GTP + mesaconate => pmet_HMR_8668  (mitochondria)
   Genes: (SUCLG1 and SUCLG2) or (SUCLA2 and SUCLG1)

16. (No1)
   1.6947e-05 prot_P53597 [extracellular] + 1.6947e-05 prot_Q96I99 [extracellular] + pmet_HMR_8668 [mitochondria] => GDP [mitochondria] + mesaconyl-CoA [mitochondria] + Pi [mitochondria]
   Genes: SUCLG1 and SUCLG2

17. (reversible) (arm)
   GDP + mesaconyl-CoA + Pi => pmet_HMR_8668_REV  (mitochondria)
   Genes: (SUCLG1 and SUCLG2) or (SUCLA2 and SUCLG1)

18. (reversible) (No1)
   1.6947e-05 prot_P53597 [extracellular] + 1.6947e-05 prot_Q96I99 [extracellular] + pmet_HMR_8668_REV [mitochondria] => CoA [mitochondria] + GTP [mitochondria] + mesaconate [mitochondria]
   Genes: SUCLG1 and SUCLG2

19. (reversible) (arm)
   ATP + CoA + mesaconate => pmet_HMR_8667_REV  (mitochondria)
   Genes: (SUCLG1 and SUCLG2) or (SUCLA2 and SUCLG1)

20. (reversible) (No1)
   1.6947e-05 prot_P53597 [extracellular] + 1.6947e-05 prot_Q96I99 [extracellular] + pmet_HMR_8667_REV [mitochondria] => ADP [mitochondria] + mesaconyl-CoA [mitochondria] + Pi [mitochondria]
   Genes: SUCLG1 and SUCLG2

21. (reversible) (No2)
   4.7241e-06 prot_P53597 [extracellular] + 4.7241e-06 prot_Q9P2R7 [extracellular] + pmet_HMR_8667_REV [mitochondria] => ADP [mitochondria] + mesaconyl-CoA [mitochondria] + Pi [mitochondria]
   Genes: SUCLA2 and SUCLG1

22. (reversible) (No2)
   9.9206e-07 prot_P53597 [extracellular] + 9.9206e-07 prot_Q9P2R7 [extracellular] + pmet_HMR_8668_REV [mitochondria] => CoA [mitochondria] + GTP [mitochondria] + mesaconate [mitochondria]
   Genes: SUCLA2 and SUCLG1

23. (No2)
   6.8927e-06 prot_P53597 [extracellular] + 6.8927e-06 prot_Q9P2R7 [extracellular] + pmet_HMR_8668 [mitochondria] => GDP [mitochondria] + mesaconyl-CoA [mitochondria] + Pi [mitochondria]
   Genes: SUCLA2 and SUCLG1

24. (No2)
   1.2626e-05 prot_P53597 [extracellular] + 1.2626e-05 prot_Q9P2R7 [extracellular] + pmet_HMR_8667 [mitochondria] => ATP [mitochondria] + CoA [mitochondria] + mesaconate [mitochondria]
   Genes: SUCLA2 and SUCLG1

Genes: SUCLG1, SUCLG2, SUCLA2

Subsystem: C5-branched dibasic acid metabolism